One subsystem of model_ppu5 (SystemsBioinformatics/pub-data), a genome-scale metabolic model of Pseudomonas putida KT2440: 7 reactions and 17 genes.

- ATP + Pyruvate + HCO3- <=> ADP + Orthophosphate + Oxaloacetate in the C 00001. R00344 (ATP+Pyruvate+HCO3-<=>ADP+Orthophosphate+Oxaloacetate), encoded by PP_5346.
- 3-Hydroxypropionyl-CoA <=> Propenoyl-CoA + H2O in the C 00001. R03045 (3-Hydroxypropionyl-CoA<=>Propenoyl-CoA+H2O), encoded by PP_2217 or PP_3732 or PP_3284 or PP_1845 or PP_4817 or PP_3726 or PP_4066 or PP_1412 or PP_3283.
- Acetate + ATP + CoA <=> AMP + Diphosphate + Acetyl-CoA in the C 00001. R00235 (ATP+Acetate+CoA<=>AMP+Diphosphate+Acetyl-CoA), encoded by PP_2795.
- 2 Acetyl-CoA <=> CoA + Acetoacetyl-CoA in the C 00001. R00238 (2Acetyl-CoA<=>CoA+Acetoacetyl-CoA), encoded by PP_2215 or PP_0582 or PP_2051.
- NAD+ + (S)-3-Hydroxybutanoyl-CoA <=> NADH + H+ + Acetoacetyl-CoA in the C 00001. R01975 ((S)-3-Hydroxybutanoyl-CoA+NAD+<=>Acetoacetyl-CoA+NADH+H+), encoded by PP_3282 or PP_2214.
- (S)-3-Hydroxybutanoyl-CoA <=> Crotonoyl-CoA + H2O in the C 00001. R03026 ((S)-3-Hydroxybutanoyl-CoA<=>Crotonoyl-CoA+H2O), encoded by PP_2217 or PP_4817 or PP_4066 or PP_1412 or PP_3726 or PP_3283 or PP_1845 or PP_3732 or PP_3284.
- Succinate + Quinone <=> Fumarate + Hydroquinone in the C 00001. R02164 (Quinone+Succinate<=>Hydroquinone+Fumarate), encoded by PP_4193.

Genes: PP_5346, PP_2217, PP_3732, PP_3284, PP_1845, PP_4817, PP_3726, PP_4066, PP_1412, PP_3283, PP_2795, PP_2215, PP_0582, PP_2051, PP_4193, PP_3282, PP_2214

Subsystem: Carbon fixation pathways in prokaryotes